A KEGG organism pathway
Organism: Hydrogenophaga sp. YM1 (Prokaryotes > Bacteria > Betaproteobacteria > Hydrogenophaga) (part 5 of 8)
Derived from the reference map by orthology, which does not show that the pathway is active here.

[Reaction sequence 74 (genes listed for only part of it)]
1. Uracil <=> 5,6-Dihydrouracil. Reaction R00978 or R00977. No gene is listed for this step.
2. 5,6-Dihydrouracil <=> 3-Ureidopropionate. 5,6-Dihydrouracil + H2O <=> 3-Ureidopropionate (R02269, EC 3.5.2.2). Catalysed by dihydropyrimidinase: hydA (JNX00_00125).
3. 3-Ureidopropionate <=> beta-Alanine. 3-Ureidopropionate + H2O <=> beta-Alanine + CO2 + Ammonia (R00905, EC 3.5.1.6). Catalysed by beta-ureidopropionase / N-carbamoyl-L-amino-acid hydrolase: uraD (JNX00_16050).
4. New starting compound: Thymine <=> (R)-5,6-Dihydrothymine. Reaction R01415 or R11026. No gene is listed for this step.
5. (R)-5,6-Dihydrothymine <=> (R)-3-Ureidoisobutyrate. (R)-5,6-Dihydrothymine + H2O <=> (R)-3-Ureidoisobutyrate (R03055, EC 3.5.2.2). Catalysed by dihydropyrimidinase: hydA.
6. (R)-3-Ureidoisobutyrate <=> (R)-3-Amino-2-methylpropanoate. (R)-3-Ureidoisobutyrate + H2O <=> (R)-3-Amino-2-methylpropanoate + CO2 + Ammonia (R04666, EC 3.5.1.6). Catalysed by beta-ureidopropionase / N-carbamoyl-L-amino-acid hydrolase: uraD.

[Reaction sequence 75 (genes listed for only part of it)]
1. L-Tyrosine <=> 3-(4-Hydroxyphenyl)pyruvate. Reaction R00734 (JNX00_04895, JNX00_10365, JNX00_16860, JNX00_11590), as in step 3 of reaction sequence 43.
2. 3-(4-Hydroxyphenyl)pyruvate <=> Homogentisate. 3-(4-Hydroxyphenyl)pyruvate + Oxygen <=> Homogentisate + CO2 (R02521, EC 1.13.11.27). Catalysed by 4-hydroxyphenylpyruvate dioxygenase: hppD (JNX00_02730).
3. Homogentisate <=> 4-Maleylacetoacetate. Reaction R02519. No gene is listed for this step.
4. 4-Maleylacetoacetate <=> 4-Fumarylacetoacetate (R03181, EC 5.2.1.2). Catalysed by maleylacetoacetate isomerase: maiA (JNX00_14900).
5. 4-Fumarylacetoacetate <=> Acetoacetate + Fumarate. Acetoacetate + Fumarate <=> 4-Fumarylacetoacetate + H2O (R01364, EC 3.7.1.2). Catalysed by fumarylacetoacetate (FAA) hydrolase: JNX00_01275, JNX00_19470, JNX00_20675.

[Reaction sequence 76 (genes listed for only part of it)]
1. UDP-N-acetyl-alpha-D-glucosamine <=> UDP-N-acetyl-2-amino-2-deoxy-D-glucuronate. UDP-N-acetyl-alpha-D-glucosamine + 2 NAD+ + H2O <=> UDP-N-acetyl-2-amino-2-deoxy-D-glucuronate + 2 NADH + 2 H+ (R00421, EC 1.1.1.136). Catalysed by UDP-N-acetyl-D-glucosamine/UDP-N-acetyl-D-galactosamine dehydrogenase: JNX00_01485.
2. UDP-N-acetyl-2-amino-2-deoxy-D-glucuronate <=> UDP-2-acetamido-2-deoxy-alpha-D-ribo-hex-3-uluronate. UDP-N-acetyl-2-amino-2-deoxy-D-glucuronate + NAD+ <=> UDP-2-acetamido-2-deoxy-alpha-D-ribo-hex-3-uluronate + NADH + H+ (R10140, EC 1.1.1.335). Catalysed by UDP-N-acetyl-2-amino-2-deoxyglucuronate dehydrogenase: JNX00_01480.
3. UDP-2-acetamido-2-deoxy-alpha-D-ribo-hex-3-uluronate <=> UDP-2-acetamido-3-amino-2,3-dideoxy-alpha-D-glucuronate. UDP-2-acetamido-2-deoxy-alpha-D-ribo-hex-3-uluronate + L-Glutamate <=> UDP-2-acetamido-3-amino-2,3-dideoxy-alpha-D-glucuronate + 2-Oxoglutarate (R10141, EC 2.6.1.98). Catalysed by UDP-2-acetamido-2-deoxy-ribo-hexuluronate aminotransferase: JNX00_01470.
4. UDP-2-acetamido-3-amino-2,3-dideoxy-alpha-D-glucuronate <=> UDP-2,3-diacetamido-2,3-dideoxy-alpha-D-glucuronate. Acetyl-CoA + UDP-2-acetamido-3-amino-2,3-dideoxy-alpha-D-glucuronate <=> CoA + UDP-2,3-diacetamido-2,3-dideoxy-alpha-D-glucuronate (R10100, EC 2.3.1.201). Catalysed by UDP-2-acetamido-3-amino-2,3-dideoxy-glucuronate N-acetyltransferase: JNX00_01475.
5. UDP-2,3-diacetamido-2,3-dideoxy-alpha-D-glucuronate <=> UDP-2,3-diacetamido-2,3-dideoxy-alpha-D-mannuronate. Reaction R09600. No gene is listed for this step.

[Reaction sequence 77 (genes listed for only part of it)]
1. L-Glutamate <=> 4-Aminobutanoate. Reaction R00261. No gene is listed for this step.
2. 4-Aminobutanoate <=> Succinate semialdehyde. 4-Aminobutanoate + 2-Oxoglutarate <=> Succinate semialdehyde + L-Glutamate (R01648, EC 2.6.1.19). Catalysed by 4-aminobutyrate aminotransferase: gabT (JNX00_00730).
3. Succinate semialdehyde <=> Succinate. Succinate semialdehyde + NAD+ + H2O <=> Succinate + NADH + H+ (R00713, EC 1.2.1.16). Catalysed by succinate-semialdehyde dehydrogenase / glutarate-semialdehyde dehydrogenase: JNX00_00455, JNX00_08665, JNX00_19850, JNX00_20200. Alternatively: Succinate semialdehyde + NADP+ + H2O <=> Succinate + NADPH + H+ (R00714, EC 1.2.1.16, 1.2.1.79). Catalysed by succinate-semialdehyde dehydrogenase / glutarate-semialdehyde dehydrogenase: JNX00_00455, JNX00_08665, JNX00_19850, JNX00_20200.

[Reaction sequence 78 (genes listed for only part of it)]
1. Tetrahydrofolate <=> 5,10-Methylenetetrahydrofolate. Reaction R00945 (JNX00_08875), as in step 1 of reaction sequence 67.
2. 5,10-Methylenetetrahydrofolate <=> 5,10-Methenyltetrahydrofolate. 5,10-Methylenetetrahydrofolate + NADP+ <=> 5,10-Methenyltetrahydrofolate + NADPH (R01220, EC 1.5.1.5). Catalysed by methylenetetrahydrofolate dehydrogenase (NADP+) / methenyltetrahydrofolate cyclohydrolase: folD (JNX00_13760).
3. 5,10-Methenyltetrahydrofolate <=> 10-Formyltetrahydrofolate. 5,10-Methenyltetrahydrofolate + H2O <=> 10-Formyltetrahydrofolate + H+ (R01655, EC 3.5.4.9). Catalysed by methylenetetrahydrofolate dehydrogenase (NADP+) / methenyltetrahydrofolate cyclohydrolase: folD.
4. 10-Formyltetrahydrofolate <=> Tetrahydrofolate. Reaction R00943. No gene is listed for this step.

[Reaction sequence 79 (genes listed for only part of it)]
1. Sulfate <=> Adenylyl sulfate. ATP + Sulfate <=> Diphosphate + Adenylyl sulfate (R00529, EC 2.7.7.4). Catalysed by sulfate adenylyltransferase subunit 1: JNX00_14525; sulfate adenylyltransferase subunit 2: cysD (JNX00_14520).
2. Adenylyl sulfate <=> 3'-Phosphoadenylyl sulfate. Reaction R00509. No gene is listed for this step.
3. 3'-Phosphoadenylyl sulfate <=> Sulfite. Thioredoxin + 3'-Phosphoadenylyl sulfate <=> Thioredoxin disulfide + Sulfite + Adenosine 3',5'-bisphosphate (R02021, EC 1.8.4.8). Catalysed by phosphoadenosine phosphosulfate reductase: JNX00_14515.
4. Sulfite <=> Hydrogen sulfide. Hydrogen sulfide + 3 NADP+ + 3 H2O <=> Sulfite + 3 NADPH + 3 H+ (R00858, EC 1.8.1.2). Catalysed by sulfite reductase (NADPH) flavoprotein alpha-component: JNX00_07260, JNX00_09835; sulfite reductase (NADPH) hemoprotein beta-component: JNX00_14505.

[Reaction sequence 80 (genes listed for only part of it)]
1. Pyruvate <=> (R)-2-Methylmalate. Reaction R07399. No gene is listed for this step.
2. (R)-2-Methylmalate <=> 2-Methylmaleate. (R)-2-Methylmalate <=> 2-Methylmaleate + H2O (R03896, EC 4.2.1.35). Catalysed by 3-isopropylmalate/(R)-2-methylmalate dehydratase large subunit: leuC; 3-isopropylmalate/(R)-2-methylmalate dehydratase small subunit: leuD.
3. 2-Methylmaleate <=> D-erythro-3-Methylmalate. 2-Methylmaleate + H2O <=> D-erythro-3-Methylmalate (R03898, EC 4.2.1.35). Catalysed by 3-isopropylmalate/(R)-2-methylmalate dehydratase large subunit: leuC; 3-isopropylmalate/(R)-2-methylmalate dehydratase small subunit: leuD.
4. D-erythro-3-Methylmalate <=> 2-Oxobutanoate. 2-Oxobutanoate + CO2 + NADH + H+ <=> D-erythro-3-Methylmalate + NAD+ (R00994, EC 1.1.1.85). Catalysed by 3-isopropylmalate dehydrogenase: leuB.

[Reaction sequence 81 (genes listed for only part of it)]
1. S,S-Dimethyl-beta-propiothetin <=> 3-(Methylthio)propanoate. Reaction R10333. No gene is listed for this step.
2. 3-(Methylthio)propanoate <=> 3-(Methylthio)propanoyl-CoA. ATP + 3-(Methylthio)propanoate + CoA <=> AMP + Diphosphate + 3-(Methylthio)propanoyl-CoA (R10820, EC 6.2.1.44). Catalysed by 3-(methylthio)propionyl---CoA ligase: JNX00_10700, JNX00_11880, JNX00_12610.
3. 3-(Methylthio)propanoyl-CoA <=> 3-(Methylthio)acryloyl-CoA. 3-(Methylthio)propanoyl-CoA + Acceptor <=> 3-(Methylthio)acryloyl-CoA + Reduced acceptor (R11130, EC 1.3.99.41). Catalysed by 3-(methylsulfanyl)propanoyl-CoA dehydrogenase: JNX00_07180, JNX00_17965.
4. 3-(Methylthio)acryloyl-CoA <=> Methanethiol + Acetaldehyde. 3-(Methylthio)acryloyl-CoA + 2 H2O <=> Acetaldehyde + Methanethiol + CoA + CO2 (R10936, EC 4.2.1.155). Catalysed by (methylthio)acryloyl-CoA hydratase: JNX00_10535.

[Reaction sequence 82 (genes listed for only part of it)]
1. 1,6-Anhydro-N-acetyl-beta-muramate <=> N-Acetylmuramic acid 6-phosphate. Reaction R12755. No gene is listed for this step.
2. N-Acetylmuramic acid 6-phosphate <=> N-Acetylmuramate. N-Acetylmuramic acid 6-phosphate + H2O <=> N-Acetylmuramate + Orthophosphate (R11785, EC 3.1.3.105). Catalysed by N-acetyl-D-muramate 6-phosphate phosphatase: JNX00_08275.
3. N-Acetylmuramate <=> N-Acetylmuramic acid alpha-1-phosphate. N-Acetylmuramate + ATP <=> N-Acetylmuramic acid alpha-1-phosphate + ADP (R11024, EC 2.7.1.221). Catalysed by N-acetylmuramate 1-kinase: JNX00_22160.
4. N-Acetylmuramic acid alpha-1-phosphate <=> UDP-N-acetylmuramate. N-Acetylmuramic acid alpha-1-phosphate + UTP <=> UDP-N-acetylmuramate + Diphosphate (R11025, EC 2.7.7.99). Catalysed by N-acetyl-alpha-D-muramate 1-phosphate uridylyltransferase: JNX00_22105.

[Reaction sequence 83 (genes listed for only part of it)]
1. Dimethylallyl diphosphate + Isopentenyl diphosphate <=> Geranyl diphosphate. Dimethylallyl diphosphate + Isopentenyl diphosphate <=> Diphosphate + Geranyl diphosphate (R01658, EC 2.5.1.1). Catalysed by farnesyl diphosphate synthase: JNX00_06815.
2. Geranyl diphosphate + Isopentenyl diphosphate <=> trans,trans-Farnesyl diphosphate. Geranyl diphosphate + Isopentenyl diphosphate <=> Diphosphate + trans,trans-Farnesyl diphosphate (R02003, EC 2.5.1.10). Catalysed by farnesyl diphosphate synthase: JNX00_06815.
3. trans,trans-Farnesyl diphosphate + Isopentenyl diphosphate <=> Geranylgeranyl diphosphate. Reaction R02061. No gene is listed for this step.

[Reaction sequence 84 (genes listed for only part of it)]
1. L-Methionine <=> S-Adenosyl-L-methionine. Orthophosphate + Diphosphate + S-Adenosyl-L-methionine <=> ATP + L-Methionine + H2O (R00177, EC 2.5.1.6). Catalysed by S-adenosylmethionine synthetase: JNX00_04700.
2. S-Adenosyl-L-methionine <=> S-Adenosyl-L-homocysteine. Reaction R04858. No gene is listed for this step.
3. S-Adenosyl-L-homocysteine <=> L-Homocysteine. S-Adenosyl-L-homocysteine + H2O <=> Adenosine + L-Homocysteine (R00192, EC 3.13.2.1). Catalysed by adenosylhomocysteinase: JNX00_03035.
4. L-Serine + L-Homocysteine <=> L-Cystathionine. Reaction R01290. No gene is listed for this step.

[Reaction sequence 85 (genes listed for only part of it)]
1. L-Arginine <=> Agmatine. L-Arginine <=> Agmatine + CO2 (R00566, EC 4.1.1.19). Catalysed by arginine decarboxylase: JNX00_10940.
2. Agmatine <=> Putrescine. Agmatine + H2O <=> Putrescine + Urea (R01157, EC 3.5.3.11). Catalysed by agmatinase: speB (JNX00_00675).
3. New starting compound: S-Adenosyl-L-methionine <=> S-Adenosylmethioninamine. Reaction R00178. No gene is listed for this step.
4. S-Adenosylmethioninamine + Putrescine <=> Spermidine. Reaction R01920. No gene is listed for this step.

[Reaction sequence 86 (genes listed for only part of it)]
1. Propanoyl-CoA <=> (S)-Methylmalonyl-CoA. ATP + Propanoyl-CoA + HCO3- <=> ADP + Orthophosphate + (S)-Methylmalonyl-CoA (R01859, EC 6.4.1.3). Catalysed by propionyl-CoA carboxylase alpha subunit: JNX00_11550; propionyl-CoA carboxylase beta subunit: JNX00_11545.
2. (S)-Methylmalonyl-CoA <=> (R)-Methylmalonyl-CoA. Reaction R02765. No gene is listed for this step.
3. (R)-Methylmalonyl-CoA <=> Succinyl-CoA (R00833, EC 5.4.99.2). Catalysed by methylmalonyl-CoA mutase: scpA (JNX00_11535).

[Reaction sequence 87 (genes listed for only part of it)]
1. UDP-N-acetyl-alpha-D-glucosamine <=> UDP-2-acetamido-2,6-dideoxy-beta-L-arabino-hexos-4-ulose. UDP-N-acetyl-alpha-D-glucosamine <=> UDP-2-acetamido-2,6-dideoxy-beta-L-arabino-hexos-4-ulose + H2O (R09697, EC 4.2.1.115). Catalysed by UDP-N-acetylglucosamine 4,6-dehydratase: JNX00_01335.
2. UDP-2-acetamido-2,6-dideoxy-beta-L-arabino-hexos-4-ulose <=> UDP-2-acetamido-2,6-dideoxy-beta-L-lyxo-4-hexulose. Reaction R12553. No gene is listed for this step.
3. UDP-2-acetamido-2,6-dideoxy-beta-L-lyxo-4-hexulose <=> UDP-2-acetamido-2,6-dideoxy-beta-L-talose. Reaction R12552. No gene is listed for this step.
4. UDP-2-acetamido-2,6-dideoxy-beta-L-talose <=> UDP-N-acetyl-beta-L-fucosamine (R10676, EC 5.1.3.28). Catalysed by UDP-N-acetyl-L-fucosamine synthase: wecB (JNX00_01330).

[Reaction sequence 88 (genes listed for only part of it)]
1. Sedoheptulose 7-phosphate <=> D-glycero-alpha-D-manno-Heptose 7-phosphate (R09769, EC 5.3.1.28). Catalysed by D-sedoheptulose 7-phosphate isomerase: JNX00_19655.
2. D-glycero-alpha-D-manno-Heptose 7-phosphate <=> D-glycero-alpha-D-manno-Heptose 1,7-bisphosphate. Reaction R09770. No gene is listed for this step.
3. D-glycero-alpha-D-manno-Heptose 1,7-bisphosphate <=> D-glycero-alpha-D-manno-Heptose 1-phosphate. D-glycero-alpha-D-manno-Heptose 1,7-bisphosphate + H2O <=> D-glycero-alpha-D-manno-Heptose 1-phosphate + Orthophosphate (R09771, EC 3.1.3.83). Catalysed by D-glycero-D-manno-heptose 1,7-bisphosphate phosphatase: gmhB (JNX00_02770).
4. D-glycero-alpha-D-manno-Heptose 1-phosphate <=> GDP-D-glycero-alpha-D-manno-heptose. Reaction R09772. No gene is listed for this step.

[Further reactions]
* (25R)-3alpha,7alpha,12alpha-Trihydroxy-5beta-cholestan-26-oyl-CoA <=> (25S)-3alpha,7alpha,12alpha-Trihydroxy-5beta-cholestan-26-oyl-CoA (R08734, EC 5.1.99.4). Catalysed by alpha-methylacyl-CoA racemase: JNX00_19350, JNX00_20540.
* (25R)-3alpha,7alpha-Dihydroxy-5beta-cholestanoyl-CoA <=> (25S)-3alpha,7alpha-Dihydroxy-5beta-cholestanoyl-CoA (R08739, EC 5.1.99.4). Catalysed by alpha-methylacyl-CoA racemase: JNX00_19350, JNX00_20540.
* 3-Oxopropanoate <=> 3-Hydroxypropanoate. 3-Hydroxypropanoate + NADP+ <=> 3-Oxopropanoate + NADPH + H+ (R09289, EC 1.1.1.-). Catalysed by 3-hydroxypropanoate dehydrogenase: JNX00_12655.
* 3-Hydroxypropionyl-CoA <=> Propenoyl-CoA. 3-Hydroxypropionyl-CoA <=> Propenoyl-CoA + H2O (R03045, EC 4.2.1.17). Catalysed by enoyl-CoA hydratase: JNX00_17030, JNX00_17780; 3-hydroxyacyl-CoA dehydrogenase / enoyl-CoA hydratase / 3-hydroxybutyryl-CoA epimerase: JNX00_13425.
* Propenoyl-CoA <=> Propanoyl-CoA. Propanoyl-CoA + NADP+ <=> Propenoyl-CoA + NADPH + H+ (R00919, EC 1.3.1.-). Catalysed by acrylyl-CoA reductase (NADPH): JNX00_19360.
* 3-Methylfumaryl-CoA <=> (3S)-Citramalyl-CoA. 3-Methylfumaryl-CoA + H2O <=> (3S)-Citramalyl-CoA (R09282, EC 4.2.1.153). Catalysed by 3-methylfumaryl-CoA hydratase: JNX00_12245.
* 2-Hydroxy-2,4-pentadienoate <=> 4-Hydroxy-2-oxopentanoate. 2-Hydroxy-2,4-pentadienoate + H2O <=> 4-Hydroxy-2-oxopentanoate (R02601, EC 4.2.1.80). Catalysed by 2-keto-4-pentenoate hydratase: JNX00_05685.
* 3-Oxo-OPC8-CoA <=> OPC6-CoA. OPC6-CoA + Acetyl-CoA <=> CoA + 3-Oxo-OPC8-CoA (R07891, EC 2.3.1.16). Catalysed by acetyl-CoA acyltransferase: JNX00_12565, JNX00_17950.
* 3-Oxo-OPC6-CoA <=> OPC4-CoA. OPC4-CoA + Acetyl-CoA <=> CoA + 3-Oxo-OPC6-CoA (R07895, EC 2.3.1.16). Catalysed by acetyl-CoA acyltransferase: JNX00_12565, JNX00_17950.
* 3-Oxo-OPC4-CoA <=> (+)-7-Isojasmonic acid CoA. (+)-7-Isojasmonic acid CoA + Acetyl-CoA <=> CoA + 3-Oxo-OPC4-CoA (R07899, EC 2.3.1.16). Catalysed by acetyl-CoA acyltransferase: JNX00_12565, JNX00_17950.
* Acetoacetyl-CoA <=> (R)-3-Hydroxybutanoyl-CoA. (R)-3-Hydroxybutanoyl-CoA + NADP+ <=> Acetoacetyl-CoA + NADPH + H+ (R01977, EC 1.1.1.36). Catalysed by acetoacetyl-CoA reductase: phbB (JNX00_14875).
* 2-Oxoglutarate <=> L-Glutamate. L-Glutamate + NADP+ + H2O <=> 2-Oxoglutarate + Ammonia + NADPH + H+ (R00248, EC 1.4.1.13, 1.4.1.3, 1.4.1.4). Catalysed by glutamate dehydrogenase (NAD(P)+): JNX00_15080; glutamate dehydrogenase (NADP+): gdhA (JNX00_02545); glutamate synthase (NADPH) large chain: JNX00_04825; glutamate synthase (NADPH) small chain: JNX00_04830.
* D-Erythrose 4-phosphate + Glycerone phosphate <=> Sedoheptulose 1,7-bisphosphate. Sedoheptulose 1,7-bisphosphate <=> Glycerone phosphate + D-Erythrose 4-phosphate (R01829, EC 4.1.2.13). Catalysed by fructose-bisphosphate aldolase, class II: JNX00_19210.
* 5'-Methylthioadenosine <=> 5-Methylthio-D-ribose. 5'-Methylthioadenosine + H2O <=> Adenine + 5-Methylthio-D-ribose (R01401, EC 3.2.2.9). Catalysed by adenosylhomocysteine nucleosidase: JNX00_21560.
* 5'-Methylthioadenosine <=> S-Methyl-5-thio-D-ribose 1-phosphate. 5'-Methylthioadenosine + Orthophosphate <=> Adenine + S-Methyl-5-thio-D-ribose 1-phosphate (R01402, EC 2.4.2.28). Catalysed by purine-nucleoside/S-methyl-5'-thioadenosine phosphorylase / adenosine deaminase: pgeF.
* 4-Methylthio-2-oxobutanoic acid <=> L-Methionine. 4-Methylthio-2-oxobutanoic acid + L-Glutamate <=> L-Methionine + 2-Oxoglutarate (R07396, EC 2.6.1.57). Catalysed by aromatic-amino-acid transaminase: JNX00_11590.
* Uroporphyrinogen III <=> Precorrin 2. 2 S-Adenosyl-L-methionine + Uroporphyrinogen III <=> 2 S-Adenosyl-L-homocysteine + Precorrin 2 (R03194, EC 2.1.1.107). Catalysed by uroporphyrin-III C-methyltransferase: cobA (JNX00_15255); uroporphyrinogen III methyltransferase / synthase: JNX00_05620.
* Sirohydrochlorin <=> Cobalt-sirohydrochlorin. Sirohydrochlorin + Cobalt ion <=> Cobalt-sirohydrochlorin + 2 H+ (R05807, EC 4.99.1.3). Catalysed by sirohydrochlorin cobaltochelatase: JNX00_14450.
* Cobyrinate <=> Cob(II)yrinate a,c diamide. Cobyrinate + 2 L-Glutamine + 2 ATP + 2 H2O <=> Cob(II)yrinate a,c diamide + 2 L-Glutamate + 2 ADP + 2 Orthophosphate (R05815, EC 6.3.5.11). Catalysed by cobyrinic acid a,c-diamide synthase: JNX00_10320.
* Geranylgeranyl diphosphate <=> Prephytoene diphosphate. 2 Geranylgeranyl diphosphate <=> Diphosphate + Prephytoene diphosphate (R02065, EC 2.5.1.32). Catalysed by 15-cis-phytoene synthase: hpnD (JNX00_09085).
* Prephytoene diphosphate <=> 15-cis-Phytoene. Prephytoene diphosphate <=> Diphosphate + 15-cis-Phytoene (R04218, EC 2.5.1.32). Catalysed by 15-cis-phytoene synthase: hpnD.
* 5-Methylphenazine-1-carboxylate <=> Pyocyanine. 5-Methylphenazine-1-carboxylate + NADH + Oxygen <=> Pyocyanine + NAD+ + CO2 + H2O (R11346, EC 1.14.13.218). Catalysed by 5-methylphenazine-1-carboxylate 1-monooxygenase: JNX00_06510.
* 1,4-Dihydroxy-2-naphthoyl-CoA <=> 1,4-Dihydroxy-2-naphthoate. 1,4-Dihydroxy-2-naphthoyl-CoA + H2O <=> 1,4-Dihydroxy-2-naphthoate + CoA (R07262, EC 3.1.2.28). Catalysed by 1,4-dihydroxy-2-naphthoyl-CoA hydrolase: JNX00_00820.
* D-Lysine <=> 6-Amino-2-oxohexanoate (R13034). Catalysed by D-lysine oxidase: JNX00_11155.
* Delta1-Piperideine-2-carboxylate <=> L-Pipecolate. L-Pipecolate + NADP+ <=> Delta1-Piperideine-2-carboxylate + NADPH + H+ (R02203, EC 1.5.1.1). Catalysed by 1-piperideine-2-carboxylate/1-pyrroline-2-carboxylate reductase [NAD(P)H]: JNX00_20310.
* L-Pipecolate <=> (S)-2,3,4,5-Tetrahydropyridine-2-carboxylate. (S)-2,3,4,5-Tetrahydropyridine-2-carboxylate <=> L-Pipecolate (R08414). Catalysed by L-pipecolate oxidase: JNX00_06585.
* L-2-Aminoadipate <=> 2-Oxoadipate. L-2-Aminoadipate + 2-Oxoglutarate <=> 2-Oxoadipate + L-Glutamate (R01939, EC 2.6.1.39). Catalysed by 2-aminoadipate transaminase: JNX00_02635, JNX00_15020.
* Hydrogenobyrinate <=> Hydrogenobyrinate a,c diamide. Hydrogenobyrinate + 2 L-Glutamine + 2 ATP + 2 H2O <=> Hydrogenobyrinate a,c diamide + 2 Orthophosphate + 2 L-Glutamate + 2 ADP (R05224, EC 6.3.5.9). Catalysed by cobyrinic acid a,c-diamide synthase: JNX00_10320.
* 2-Phosphoglycolate <=> Glycolate. 2-Phosphoglycolate + H2O <=> Glycolate + Orthophosphate (R01334, EC 3.1.3.18). Catalysed by phosphoglycolate phosphatase: gph (JNX00_01865), JNX00_16005.
* Glycolate + Oxygen <=> Glyoxylate + Hydrogen peroxide (R00475, EC 1.1.3.15). Catalysed by glycolate dehydrogenase FAD-linked subunit: JNX00_19520; glycolate dehydrogenase FAD-binding subunit: glcE (JNX00_01045); glycolate dehydrogenase iron-sulfur subunit: glcF (JNX00_01050).
* Glyoxylate + L-Glutamate <=> 2-Oxoglutarate + Glycine. Glycine + 2-Oxoglutarate <=> Glyoxylate + L-Glutamate (R00372, EC 2.6.1.-). Catalysed by 2-aminoadipate transaminase: JNX00_02635, JNX00_15020.
* Glyoxylate <=> Glycine. L-Alanine + Glyoxylate <=> Pyruvate + Glycine (R00369, EC 2.6.1.-). Catalysed by 2-aminoadipate transaminase: JNX00_02635, JNX00_15020.
* Hydroxypyruvate <=> D-Glycerate. D-Glycerate + NADP+ <=> Hydroxypyruvate + NADPH + H+ (R01392, EC 1.1.1.79, 1.1.1.81). Catalysed by glyoxylate/hydroxypyruvate/2-ketogluconate reductase: JNX00_09990; glyoxylate/hydroxypyruvate reductase: JNX00_02915.
* Uridine <=> alpha-D-Ribose 1-phosphate. Uridine + Orthophosphate <=> Uracil + alpha-D-Ribose 1-phosphate (R01876, EC 2.4.2.2). Catalysed by purine/pyrimidine-nucleoside phosphorylase: JNX00_06190.
* Demethylmenaquinol <=> Menaquinol. Demethylmenaquinol + S-Adenosyl-L-methionine <=> Menaquinol + S-Adenosyl-L-homocysteine (R09736, EC 2.1.1.163). Catalysed by demethylmenaquinone methyltransferase / 2-methoxy-6-polyprenyl-1,4-benzoquinol methylase: ubiE.
* trans-Cinnamate <=> cis-3-(3-Carboxyethenyl)-3,5-cyclohexadiene-1,2-diol. trans-Cinnamate + Oxygen + NADH + H+ <=> cis-3-(3-Carboxyethenyl)-3,5-cyclohexadiene-1,2-diol + NAD+ (R06783, EC 1.14.12.19). Catalysed by 3-phenylpropionate/trans-cinnamate dioxygenase ferredoxin reductase component: JNX00_20900.
* trans-3-Hydroxycinnamate <=> trans-2,3-Dihydroxycinnamate. trans-3-Hydroxycinnamate + Oxygen + NADH + H+ <=> trans-2,3-Dihydroxycinnamate + H2O + NAD+ (R06787, EC 1.14.13.127). Catalysed by 3-(3-hydroxy-phenyl)propionate hydroxylase: JNX00_13370, JNX00_16605.
* p-Tolualdehyde <=> Toluate. p-Tolualdehyde + NADP+ + H2O <=> Toluate + NADPH + H+ (R05289, EC 1.2.1.28). Catalysed by benzaldehyde dehydrogenase (NAD): JNX00_21465.
* 2-Methylbenzaldehyde <=> o-Toluate. 2-Methylbenzaldehyde + NADP+ + H2O <=> o-Toluate + NADPH + H+ (R05663, EC 1.2.1.28). Catalysed by benzaldehyde dehydrogenase (NAD): JNX00_21465.
* 3-Methylbenzaldehyde <=> m-Methylbenzoate. 3-Methylbenzaldehyde + NADP+ + H2O <=> m-Methylbenzoate + NADPH + H+ (R05664, EC 1.2.1.28). Catalysed by benzaldehyde dehydrogenase (NAD): JNX00_21465.
* Coproporphyrin III <=> Fe-coproporphyrin III. Fe-coproporphyrin III + 2 H+ <=> Coproporphyrin III + Fe2+ (R11329, EC 4.99.1.9). Catalysed by protoporphyrin/coproporphyrin ferrochelatase: JNX00_09055.
* L-Galactose <=> L-Galactono-1,4-lactone. L-Galactose + NAD+ <=> L-Galactono-1,4-lactone + NADH + H+ (R07675, EC 1.1.1.122). Catalysed by D-threo-aldose 1-dehydrogenase: JNX00_21825.
* Pyruvate <=> L-Alanine. L-Alanine + 2-Oxoglutarate <=> Pyruvate + L-Glutamate (R00258, EC 2.6.1.2). Catalysed by alanine-synthesizing transaminase: JNX00_10200.
* Benzoate <=> (1R,6S)-1,6-Dihydroxycyclohexa-2,4-diene-1-carboxylate. Benzoate + NADH + H+ + Oxygen <=> (1R,6S)-1,6-Dihydroxycyclohexa-2,4-diene-1-carboxylate + NAD+ (R05621, EC 1.14.12.10). Catalysed by benzoate/toluate 1,2-dioxygenase subunit alpha: JNX00_11250; benzoate/toluate 1,2-dioxygenase subunit beta: JNX00_11255.
* Toluate <=> cis-1,2-Dihydroxy-4-methylcyclohexa-3,5-diene-1-carboxylate. Toluate + Oxygen + NADH + H+ <=> cis-1,2-Dihydroxy-4-methylcyclohexa-3,5-diene-1-carboxylate + NAD+ (R05290, EC 1.14.12.-). Catalysed by benzoate/toluate 1,2-dioxygenase subunit alpha: JNX00_11250; benzoate/toluate 1,2-dioxygenase subunit beta: JNX00_11255.
* o-Toluate <=> 1,2-Dihydroxy-6-methylcyclohexa-3,5-dienecarboxylate. o-Toluate + Oxygen + NADH + H+ <=> 1,2-Dihydroxy-6-methylcyclohexa-3,5-dienecarboxylate + NAD+ (R05428, EC 1.14.12.-). Catalysed by benzoate/toluate 1,2-dioxygenase subunit alpha: JNX00_11250; benzoate/toluate 1,2-dioxygenase subunit beta: JNX00_11255.
* m-Methylbenzoate <=> 1,6-Dihydroxy-5-methylcyclohexa-2,4-dienecarboxylate. m-Methylbenzoate + NADH + Oxygen + H+ <=> 1,6-Dihydroxy-5-methylcyclohexa-2,4-dienecarboxylate + NAD+ (R05665, EC 1.14.12.-). Catalysed by benzoate/toluate 1,2-dioxygenase subunit alpha: JNX00_11250; benzoate/toluate 1,2-dioxygenase subunit beta: JNX00_11255.
* Anthraniloyl-CoA <=> 2-Methylquinolin-4-ol. Anthraniloyl-CoA + 2 Malonyl-CoA <=> 2-Methylquinolin-4-ol + 3 CO2 + 3 CoA (R12049, EC 2.3.1.-). Catalysed by acyl carrier protein: JNX00_08985, JNX00_09860, JNX00_09870, acpP (JNX00_15935).
* Indoleglycerol phosphate <=> Indole. Indoleglycerol phosphate <=> Indole + D-Glyceraldehyde 3-phosphate (R02340, EC 4.2.1.20). Catalysed by tryptophan synthase alpha chain: JNX00_15845; tryptophan synthase beta chain: trpB.
* Nitric oxide <=> Nitrous oxide. 2 Nitric oxide + 2 Ferrocytochrome c + 2 H+ <=> Nitrous oxide + 2 Ferricytochrome c + H2O (R00294, EC 1.7.2.5). Catalysed by nitric oxide reductase subunit B: JNX00_18910.
* Acetate <=> Acetyl-CoA. ATP + Acetate + CoA <=> AMP + Diphosphate + Acetyl-CoA (R00235, EC 6.2.1.1). Catalysed by acetyl-CoA synthetase: JNX00_06130, acs (JNX00_11700).
* D-Glucose 1-phosphate <=> UDP-glucose. UTP + D-Glucose 1-phosphate <=> Diphosphate + UDP-glucose (R00289, EC 2.7.7.9). Catalysed by UTP--glucose-1-phosphate uridylyltransferase: galU (JNX00_15980).
* 2-Amino-3-carboxymuconate semialdehyde <=> 2-Aminomuconate semialdehyde. 2-Amino-3-carboxymuconate semialdehyde <=> 2-Aminomuconate semialdehyde + CO2 (R04323, EC 4.1.1.45). Catalysed by aminocarboxymuconate-semialdehyde decarboxylase: JNX00_17690.
* 5,10-Methylenetetrahydrofolate <=> 5-Methyltetrahydrofolate. 5-Methyltetrahydrofolate + NAD+ <=> 5,10-Methylenetetrahydrofolate + NADH + H+ (R07168, EC 1.5.1.54). Catalysed by methylenetetrahydrofolate reductase (NADH): metF (JNX00_03045).
* 2-Dehydro-3-deoxy-D-gluconate <=> 2-Dehydro-3-deoxy-6-phospho-D-gluconate. ATP + 2-Dehydro-3-deoxy-D-gluconate <=> ADP + 2-Dehydro-3-deoxy-6-phospho-D-gluconate (R01541, EC 2.7.1.45). Catalysed by 2-dehydro-3-deoxygluconokinase: JNX00_19940.
* Thiamin monophosphate <=> Thiamine. Thiamin monophosphate + H2O <=> Thiamine + Orthophosphate (R02135, EC 3.1.3.100). Catalysed by ribosome biogenesis GTPase / thiamine phosphate phosphatase: rsgA (JNX00_06470).
* 2-trans,6-trans-Farnesal <=> Farnesoic acid. 2-trans,6-trans-Farnesal + NAD+ + H2O <=> Farnesoic acid + NADH + H+ (R08146, EC 1.2.1.3). Catalysed by aldehyde dehydrogenase (NAD+): JNX00_01630, JNX00_09625.
* Naphthalene <=> cis-1,2-Dihydronaphthalene-1,2-diol. Naphthalene + Oxygen + NADH + H+ <=> cis-1,2-Dihydronaphthalene-1,2-diol + NAD+ (R02968, EC 1.14.12.12). Catalysed by naphthalene 1,2-dioxygenase ferredoxin component: JNX00_11260, JNX00_12205, JNX00_19095; naphthalene 1,2-dioxygenase ferredoxin reductase component: JNX00_12180.
* 5-Hydroxyisourate <=> 5-Hydroxy-2-oxo-4-ureido-2,5-dihydro-1H-imidazole-5-carboxylate. 5-Hydroxyisourate + H2O <=> 5-Hydroxy-2-oxo-4-ureido-2,5-dihydro-1H-imidazole-5-carboxylate (R06601, EC 3.5.2.17). Catalysed by 5-hydroxyisourate hydrolase: uraH (JNX00_16035).
* (S)-Allantoin <=> Allantoate. (S)-Allantoin + H2O <=> Allantoate (R02425, EC 3.5.2.5). Catalysed by allantoinase: puuE (JNX00_16045).
* 2,5-Dihydroxypyridine <=> N-Formylmaleamic acid. 2,5-Dihydroxypyridine + Oxygen <=> N-Formylmaleamic acid (R09125, EC 1.13.11.9). Catalysed by 2,5-dihydroxypyridine 5,6-dioxygenase: JNX00_00865.
* Maleic acid <=> Fumarate (R01087, EC 5.2.1.1). Catalysed by maleate isomerase: JNX00_20665.
* L-Threonine <=> 2-Oxobutanoate. L-Threonine <=> 2-Oxobutanoate + Ammonia (R00996, EC 4.3.1.19). Catalysed by threonine dehydratase: JNX00_00925, JNX00_02615, ilvA (JNX00_04580).
* S-Adenosyl-L-homocysteine <=> S-Ribosyl-L-homocysteine. S-Adenosyl-L-homocysteine + H2O <=> S-Ribosyl-L-homocysteine + Adenine (R00194, EC 3.2.2.9). Catalysed by adenosylhomocysteine nucleosidase: JNX00_21560.
* 7,8-Dihydroneopterin 3'-triphosphate <=> 6-Pyruvoyltetrahydropterin. 7,8-Dihydroneopterin 3'-triphosphate <=> 6-Pyruvoyltetrahydropterin + Triphosphate (R04286, EC 4.2.3.12). Catalysed by 6-pyruvoyltetrahydropterin/6-carboxytetrahydropterin synthase: JNX00_03810.
* L-Serine <=> O-Acetyl-L-serine. L-Serine + Acetyl-CoA <=> O-Acetyl-L-serine + CoA (R00586, EC 2.3.1.30). Catalysed by serine O-acetyltransferase: cysE (JNX00_15295).
* Ammonia <=> L-Glutamine. ATP + L-Glutamate + Ammonia <=> ADP + Orthophosphate + L-Glutamine (R00253, EC 6.3.1.2). Catalysed by glutamine synthetase: JNX00_00695, JNX00_00735, glnA (JNX00_08315), JNX00_14660, JNX00_14920, JNX00_19550.
* (2R)-3-Sulfolactate <=> 3-Sulfopyruvate. (2R)-3-Sulfolactate + NAD+ <=> 3-Sulfopyruvate + NADH + H+ (R07136, EC 1.1.1.37). Catalysed by malate dehydrogenase: JNX00_15760.
* L-Arginine <=> L-Ornithine + Urea. L-Arginine + H2O <=> L-Ornithine + Urea (R00551, EC 3.5.3.1). Catalysed by arginase: rocF (JNX00_18120).
* Sedoheptulose 7-phosphate <=> D-glycero-beta-D-manno-Heptose 7-phosphate (R05645, EC 5.3.1.28). Catalysed by D-sedoheptulose 7-phosphate isomerase: JNX00_19655.
* D-glycero-beta-D-manno-Heptose 1,7-bisphosphate <=> D-glycero-beta-D-manno-Heptose 1-phosphate. D-glycero-beta-D-manno-Heptose 1,7-bisphosphate + H2O <=> D-glycero-beta-D-manno-Heptose 1-phosphate + Orthophosphate (R05647, EC 3.1.3.82). Catalysed by D-glycero-D-manno-heptose 1,7-bisphosphate phosphatase: gmhB.
* Propanoyl-CoA <=> Propenoyl-CoA. Electron-transferring flavoprotein + Propanoyl-CoA <=> Reduced electron-transferring flavoprotein + Propenoyl-CoA (R04432, EC 1.3.8.1). Catalysed by butyryl-CoA dehydrogenase: JNX00_02825.
* 3-Oxopropanoate <=> Acetyl-CoA. 3-Oxopropanoate + CoA + NAD+ <=> Acetyl-CoA + CO2 + NADH + H+ (R00705, EC 1.2.1.18, 1.2.1.27). Catalysed by malonate-semialdehyde dehydrogenase (acetylating) / methylmalonate-semialdehyde dehydrogenase: JNX00_01175.
* 3-Oxopropanoate <=> Acetyl-CoA. 3-Oxopropanoate + CoA + NADP+ <=> Acetyl-CoA + CO2 + NADPH + H+ (R00706, EC 1.2.1.18). Catalysed by malonate-semialdehyde dehydrogenase (acetylating) / methylmalonate-semialdehyde dehydrogenase: JNX00_01175.
* Acetoacetate <=> (R)-3-Hydroxybutanoate. (R)-3-Hydroxybutanoate + NAD+ <=> Acetoacetate + NADH + H+ (R01361, EC 1.1.1.30). Catalysed by 3-hydroxybutyrate dehydrogenase: JNX00_13925.
* (Z)-3-Ureidoacrylate peracid <=> (Z)-3-Peroxyaminoacrylate. (Z)-3-Ureidoacrylate peracid + H2O <=> (Z)-3-Peroxyaminoacrylate + Carbamate (R09947, EC 3.5.1.110). Catalysed by ureidoacrylate peracid hydrolase: JNX00_18700.
* L-Serine <=> Pyruvate. L-Serine <=> Pyruvate + Ammonia (R00220, EC 4.3.1.19). Catalysed by threonine dehydratase: JNX00_00925, JNX00_02615, ilvA.
* 3-Aminopropanal <=> beta-Alanine. 3-Aminopropanal + NAD+ + H2O <=> beta-Alanine + NADH + H+ (R00904, EC 1.2.1.3). Catalysed by aldehyde dehydrogenase (NAD+): JNX00_01630, JNX00_09625.
* 8-Amino-7-(carboxyamino)nonanoate <=> Dethiobiotin. 8-Amino-7-(carboxyamino)nonanoate + ATP <=> Dethiobiotin + ADP + Orthophosphate (R12934, EC 6.3.3.3). Catalysed by dethiobiotin synthetase: bioD.

This pathway is Metabolic pathways - Hydrogenophaga sp. YM1.
KEGG pathway hyy01100
